SRR9205683.asm1 (Gibbons-Lab/2021_microbiome_course_data): genome-scale metabolic model of an organism or community that the file does not name
File SRR9205683.asm1.xml.gz in the GitHub repository Gibbons-Lab/2021_microbiome_course_data.
Description: This model was built with CarveMe version 1.5.1

The model has 2588 reactions, 1586 metabolites and 736 genes. Metabolites by compartment: cytosol 1058, periplasm 266, extracellular space 262.
The model file names no subsystems; reactions are grouped by the subsystem or pathway that their identifiers have in BiGG, VMH, KEGG or MetaCyc, so a group may be only a fragment of its pathway.

Subsystems (reactions, genes):
- Exchange and demand reactions: 257, 0
- Transport, Inner Membrane: 199, 76
- Transport: 156, 79
- Alternate Carbon Metabolism: 134, 109
- Cofactor and Prosthetic Group Biosynthesis: 123, 102
- Nucleotide Salvage Pathway: 118, 60
- Glycerophospholipid metabolism: 99, 11
- PHAs Metabolism: 95, 3
- Transport, Outer Membrane Porin: 88, 7
- Fatty Acid Metabolism: 56, 11
- Amino Acid Metabolism: 52, 23
- Inorganic Ion Transport and Metabolism: 52, 45
- Nucleotide Metabolism: 46, 17
- Cell Envelope Biosynthesis: 45, 30
- Reactions with no subsystem: 44, 31
- Transport, Outer Membrane: 41, 9
- Transport, extracellular: 37, 25
- Membrane Lipid Metabolism: 37, 12
- Murein Recycling: 31, 18
- Methionine Metabolism: 31, 20
- Arginine and proline metabolism: 30, 19
- Glycolysis / Gluconeogenesis: 29, 43
- Purine and Pyrimidine Biosynthesis: 28, 29
- Oxidative Phosphorylation: 26, 38
- Cofactor and Prosthetic Group Metabolism: 23, 26
- Valine, leucine, and isoleucine metabolism: 22, 20
- Tyrosine, Tryptophan, and Phenylalanine Metabolism: 21, 27
- Pyrimidine metabolism: 20, 8
- Butanoate metabolism: 18, 18
- Folate Metabolism: 18, 19
- Histidine metabolism: 18, 19
- Cysteine Metabolism: 17, 26
- Amino acids and related molecules: 17, 11
- Pyruvate metabolism: 16, 24
- Murein Biosynthesis: 16, 10
- Threonine and Lysine Metabolism: 16, 20
- Citric Acid Cycle: 15, 17
- Pentose phosphate pathway: 15, 19
- Nitrogen metabolism: 14, 11
- Glycine and Serine Metabolism: 14, 17
- Transport, solvent extrusion: 14, 6
- Purine metabolism: 12, 7
- Xenobiotic tolerance: 11, 4
- ATP-driven transport: 10, 6
- Alanine and Aspartate Metabolism: 9, 15
- Carbohydrates and related molecules: 9, 7
- Valine, leucine and isoleucine degradation: 9, 9
- Fructose and mannose metabolism: 8, 8
- Nucleotides: 8, 7
- Iron uptake and metabolism: 8, 4
- Polyprenyl Metabolism: 8, 4
- Glutamate metabolism: 8, 17
- Metabolite Repair: 8, 2
- Central Metabolism: 7, 9
- Alternate Carbon, Levulinate Metabolism: 7, 2
- Lysine metabolism: 7, 2
- Glycine, serine and threonine metabolism: 7, 8
- Folate biosynthesis: 7, 5
- Fatty acid activation: 7, 7
- Nucleotides and nucleic acids: 6, 3
- Transport, ABC system: 6, 6
- Carbohydrate Metabolism: 6, 3
- Lysine biosynthesis: 6, 4
- Secondary transporters: 6, 7
- Selenoamino acid metabolism: 6, 6
- Energy Production and Conversion: 6, 5
- Transport of unknown mechanism: 6, 1
- Methylglyoxal Metabolism: 6, 14
- Alternate Carbon and Nitrogen source, Amines and Polyamines Metabolism: 6, 1
- Starch and sucrose metabolism: 6, 6
- Galactose metabolism: 6, 4
- Aromatic Compounds Degradation, B Ketoadipate pathway: 5, 0
- 4 hydroxyphenylacetate catabolism: 5, 1
- Propanoate metabolism: 5, 3
- Redox Metabolism: 5, 5
- Sulfur metabolism: 5, 3
- Vitamins and Cofactor Biosynthesis: 5, 3
- NAD Metabolism: 5, 4
- Alginate biosynthesis: 4, 2
- Heavy Metal Tolerance: 4, 2
- Membrane bioenergetics: 4, 5
- Glyoxylate and dicarboxylate metabolism: 4, 5
- Glyoxylate Metabolism: 4, 2
- Sterol Biosynthesis: 4, 1
- Fatty acid synthesis: 4, 7
- TCA cycle: 4, 9
- Xylan Metabolism: 4, 2
- Anaplerotic Reactions: 4, 4
- Amino acid metabolism: Valine, Leucine and Isoleucine biosynthesis: 3, 2
- Fatty Acid Degradation: 3, 8
- Riboflavin metabolism: 3, 4
- Thiamine metabolism: 3, 2
- Lipid Metabolism: 3, 3
- Other Amino Acid Metabolism: 3, 3
- Nicotinate and nicotinamide metabolism: 3, 2
- Aromatic Compound degradation: 3, 3
- One carbon pool by folate: 3, 4
- Pyrimidine catabolism: 3, 3
- Oxidoreduction of electron transfer metabolites: 3, 4
- Terpenoid backbone biosynthesis: 3, 3
- Stickland Reaction: 3, 2
- Mannan Metabolism: 3, 1
- Inositol phosphate metabolism: 3, 2
- Vitamin B6 metabolism: 3, 2
- Pantothenate and CoA biosynthesis: 2, 2
- Ubiquinone and other terpenoid-quinone biosynthesis: 2, 2
- Benzoate degradation: 2, 1
- Lipids: 2, 7
- aminophosphonate metabolism: 2, 3
- Phosphonate and phosphinate metabolism: 2, 2
- Coenzymes and prosthetic groups: 2, 2
- Purine metabolism (De novo): 2, 2
- Glycerolipid metabolism: 2, 5
- beta-Alanine metabolism: 2, 2
- Pentose and glucuronate interconversions: 2, 3
- ROS Detoxification: 2, 2
- Aromatic Compounds Degradation, Phenylacetyl CoA Catabolom: 2, 1
- Photosynthesis: 2, 2
- Glucan Metabolism: 2, 2
- Nitrite metabolism: 2, 2
- Tyrosine metabolism: 2, 1
- Channel-type facilitator: 2, 3
- Respiratory chain: 2, 8
- Cell Wall/Membrane/Envelope Metabolism: 2, 2
- Biomass and maintenance functions: 2, 2
- Gluconeogenesis: 2, 1
- Inorganic polyphosphates metabolism: 2, 1
- Aminosugar metabolism: 2, 8
- 1 2 Propanediol Catabolism: 1, 0
- Alternate Carbon: 1, 1
- PHB byosynthesis: 1, 1
- Alternate Carbon, Butanediol Metabolism: 1, 1
- Amino acid metabolism: Cysteine and Methionine metabolism: 1, 1
- IMP Biosynthesis: 1, 2
- Ubiquinone Biosynthesis: 1, 1
- Phenylalanine, tyrosine and tryptophan biosynthesis: 1, 2
- Alanine, aspartate and glutamate metabolism: 1, 1
- Cell Envelope Biosynthesis, Cellulose Metabolism: 1, 1
- Alternate Carbon and Nitrogen source, Nucleotide Metabolism: 1, 0
- Other function: 1, 1
- Alternate Carbon and Nitrogen source, D Amino acids Metabolism: 1, 0
- Pyrimidine Biosynthesis: 1, 1
- Alternate Carbon, Ascorbate and Aldarate Metabolism: 1, 1
- Methionine Salvage: 1, 0
- Energy Metabolism: 1, 2
- Methane metabolism: 1, 2
- Phosphate and sulfur: 1, 0
- Cholesterol metabolism: 1, 3
- Putative Transporters: 1, 1
- Photorespiration/Glyoxylate Degredation: 1, 1
- Calvin cycle/Pentose phosphate pathway: 1, 1
- Glutathione metabolism: 1, 2
- Hydrogen production: 1, 3
- Teichoic acid biosynthesis: 1, 1
- Sulfite metabolism: 1, 0
- Citrate cycle (TCA cycle): 1, 1
- Fatty acid elongation: 1, 6
- L-alpha-aminoadipic acid (L-AAA) biosynthesis: 1, 0
- Laminarine Metabolism: 1, 2
- Membrane Metabolism: 1, 2
- Cofactor and Prosthetic Group Biosynthesis, Terpenoid backbone biosynthesis: 1, 1
- Cofactor biosynthesis: Folate biosynthesis: 1, 2
- Other: 1, 0
- NO3 transport: 1, 0
- Aromatic Acid Breakdown: 1, 1
- Phenylalanine metabolism: 1, 0
- CoA Biosynthesis: 1, 1
- Translation: 1, 2
- Pyridoxine Metabolism: 1, 1
- Raffinose Metabolism: 1, 1
- Alternate Carbon source: 1, 1
- Glycogen and sucrose metabolism: 1, 1
- FUM transport: 1, 1
- Thiamin Biosynthesis: 1, 1
- Tryptophan metabolism: 1, 3

Biomass reaction Biomass reaction: 0.000223 10-Formyltetrahydrofolate + 0.513689 L-Alanine + 0.000223 S-Adenosyl-L-methionine + 0.295792 L-Arginine + 0.241055 L-Asparagine + 0.241055 L-Aspartate + 54.1248 ATP + 0.005205 Calcium + 0.005205 Chloride + 0.000576 Coenzyme A + 0.0001 Co2+ + 0.133508 CTP + 0.000709 Copper + 0.09158 L-Cysteine + 0.026166 DATP + 0.027017 DCTP + 0.027017 DGTP + 0.026166 DTTP + 0.000223 Flavin adenine dinucleotide oxidized + 0.006715 Fe2+ + 0.007808 Iron (Fe3+) + 0.26316 L-Glutamine + 0.26316 L-Glutamate + 0.612638 Glycine + 0.215096 GTP + 48.6015 H2O + 0.094738 L-Histidine + 0.290529 L-Isoleucine + 0.195193 Potassium + 0.450531 L-Leucine + 0.343161 L-Lysine + 0.153686 L-Methionine + 0.008675 Magnesium + 0.000223 5,10-Methylenetetrahydrofolate + 0.000691 Manganese + 0.0001 Menaquinol 8 + 0.001831 Nicotinamide adenine dinucleotide + 0.000447 Nicotinamide adenine dinucleotide phosphate + 0.185265 L-Phenylalanine + 0.221055 L-Proline + 0.000223 Pyridoxal 5'-phosphate + 0.000223 Riboflavin C17H20N4O6 + 0.215792 L-Serine + 0.004338 Sulfate + 0.000223 5,6,7,8-Tetrahydrofolate + 0.000223 Thiamine diphosphate + 0.253687 L-Threonine + 0.056843 L-Tryptophan + 0.137896 L-Tyrosine + 0.1 Undecaprenyl-diphospho-N-acetylmuramoyl-(N-acetylglucosamine)-L-ala-D-glu-meso-2,6-diaminopimeloyl-D-ala-D-ala + 0.144104 UTP + 0.423162 L-Valine + 0.000341 Zinc => 53.95 ADP + 53.95 H+ + 53.9457 Phosphate + 0.773903 Diphosphate